Path2Models BMID000000141264: Glyoxylate and dicarboxylate metabolism
Organism: Acetobacter pasteurianus IFO 3283-12
17 reactions and 18 genes.
The model assigns no subsystems; reactions are grouped by the KEGG pathway of their KEGG reaction, so a group may be only a fragment of its pathway. Arrows are two-way because the pipeline did not curate directions.

1. isocitrate hydro-lyase (cis-aconitate-forming), EC 4.2.1.3
   H2O + cis-aconitate(3-) <=> isocitrate(3-)  (intracellular)
   Genes: APA12_25120

2. citrate hydro-lyase (cis-aconitate-forming), EC 4.2.1.3, 4.2.1.4
   H2O + cis-aconitate(3-) <=> citrate  (intracellular)
   Genes: APA12_25120

3. acetyl-CoA:oxaloacetate C-acetyltransferase (thioester-hydrolysing), EC 2.3.3.1, 2.3.3.3, 4.1.3.7
   H2O + acetyl-CoA(4-) + oxaloacetate <=> H(+) + CoA + citrate  (intracellular)
   Genes: APA12_10670

4. L-Glutamate:ammonia ligase (ADP-forming), EC 6.3.1.2
   H(+) + L-glutamine zwitterion + ADP + phosphate <=> NH4(+) + ATP + L-glutamate  (intracellular)
   Genes: APA12_06310

5. Formamide amidohydrolase, EC 3.5.1.49
   formamide + H2O <=> NH4(+) + formate  (intracellular)
   Genes: APA12_01550

6. 10-Formyltetrahydrofolate amidohydrolase, EC 3.5.1.10
   H2O + 10-formyltetrahydrofolate(2-) <=> H(+) + formate + (6S)-5,6,7,8-tetrahydrofolate  (intracellular)
   Genes: APA12_05510

7. Formate:NAD+ oxidoreductase, EC 1.2.1.2
   formate + NAD(+) <=> NADH(2-) + CO(2)  (intracellular)
   Genes: APA12_14840 or APA12_14850 or APA12_14860

8. oxalyl-CoA carboxy-lyase (formyl-CoA-forming), EC 4.1.1.8
   H(+) + oxalyl-CoA(5-) <=> CO(2) + formyl-CoA(4-)  (intracellular)
   Genes: APA12_15720

9. glycine synthase, EC 1.4.4.2, 1.8.1.4, 2.1.2.10
   glycine + (6S)-5,6,7,8-tetrahydrofolate + NAD(+) <=> NADH(2-) + CO(2) + NH4(+) + (6R)-5,10-methylenetetrahydrofolate  (intracellular)
   Genes: APA12_24230 or APA12_24240

10. 5,10-Methylenetetrahydrofolate:glycine hydroxymethyltransferase, EC 2.1.2.1
   (6R)-5,10-methylenetetrahydrofolate + H2O + glycine <=> L-serine + (6S)-5,6,7,8-tetrahydrofolate  (intracellular)
   Genes: APA12_19360 or APA12_24240

11. L-Serine:glyoxylate aminotransferase, EC 2.6.1.45
   L-serine + glyoxylate <=> glycine + 3-hydroxypyruvate  (intracellular)
   Genes: APA12_19360

12. D-Glycerate:NAD+ 2-oxidoreductase, EC 1.1.1.26, 1.1.1.29, 1.1.1.79, 1.1.1.81
   H(+) + NADH(2-) + 3-hydroxypyruvate <=> D-glycerate + NAD(+)  (intracellular)
   Genes: APA12_00840 or APA12_05700

13. D-Glycerate:NADP+ 2-oxidoreductase, EC 1.1.1.79, 1.1.1.81, 1.1.1.92
   H(+) + 3-hydroxypyruvate + NADPH <=> D-glycerate + NADP(+)  (intracellular)
   Genes: APA12_00840 or APA12_05700

14. glycolaldehyde:NAD+ oxidoreductase, EC 1.2.1.21
   H2O + glycolaldehyde + NAD(+) <=> 2 H(+) + NADH(2-) + glycolate  (intracellular)
   Genes: APA12_04640

15. 2-Phosphoglycolate phosphohydrolase, EC 3.1.3.18
   H2O + 2-phosphonatoglycolate(3-) <=> glycolate + phosphate  (intracellular)
   Genes: APA12_16140

16. D-Ribulose 1,5-bisphosphate oxygenase, EC 4.1.1.-, 4.1.1.39
   2 H(+) + 3-phospho-D-glycerate + 2-phosphonatoglycolate(3-) <=> D-ribulose 1,5-bisphosphate(4-) + dioxygen  (intracellular)
   Genes: APA12_17850

17. hydrogen-peroxide:hydrogen-peroxide oxidoreductase, EC 1.11.1.21, 1.11.1.6
   2 H2O + dioxygen <=> 2 hydrogen peroxide  (intracellular)
   Genes: APA12_13180

Genes: APA12_25120, APA12_10670, APA12_06310, APA12_19360, APA12_24240, APA12_00840, APA12_05700, APA12_01550, APA12_05510, APA12_15720, APA12_14840, APA12_14850, APA12_14860, APA12_04640, APA12_16140, APA12_24230, APA12_13180, APA12_17850